Glycolysis / Gluconeogenesis in Hydrotalea flava
Subsystem of EMBL GEMs Hydrotalea flava, a genome-scale metabolic model of Hydrotalea flava. It holds 12 reactions and 4 genes.
The model file names no subsystems; reactions are grouped by the subsystem or pathway that their identifiers have in BiGG, VMH, KEGG or MetaCyc, so a group may be only a fragment of its pathway.

1. Phosphofructokinase (ppi-dependent (PFK_ppi), EC 2.7.1.90
   D-Fructose 6-phosphate + Diphosphate => D-Fructose 1,6-bisphosphate + H+ + Phosphate  (cytosol)

2. Fructose-bisphosphate aldolase (FBA), EC 4.1.2.13
   D-Fructose 1,6-bisphosphate <=> Dihydroxyacetone phosphate + Glyceraldehyde 3-phosphate  (cytosol)
   Genes: WP_074417892.1

3. Triose-phosphate isomerase (TPI), EC 5.3.1.1
   Dihydroxyacetone phosphate <=> Glyceraldehyde 3-phosphate  (cytosol)

4. Glyceraldehyde-3-phosphate dehydrogenase (GAPD), EC 1.2.1.59
   Glyceraldehyde 3-phosphate + NAD+ + Phosphate <=> 3-Phospho-D-glyceroyl phosphate + H+ + NADH  (cytosol)

5. Phosphoglycerate kinase (PGK), EC 2.7.2.3
   3-Phospho-D-glycerate + ATP <=> 3-Phospho-D-glyceroyl phosphate + ADP  (cytosol)

6. Phosphoglycerate mutase (PGM), EC 5.4.2.12
   D-Glycerate 2-phosphate <=> 3-Phospho-D-glycerate  (cytosol)
   Genes: WP_074418489.1

7. Phosphoenolpyruvate synthase (PPS), EC 2.7.9.2
   ATP + H2O + Pyruvate => AMP + 2 H+ + Phosphoenolpyruvate + Phosphate  (cytosol)

8. Glucose-6-phosphate phosphatase (G6PP), EC 3.1.3.9
   D-Glucose 6-phosphate + H2O => D-Glucose + Phosphate  (cytosol)
   Genes: WP_075051673.1

9. Hexokinase (D-glucose:ATP) (HEX1), EC 2.7.1.2
   ATP + D-Glucose => ADP + D-Glucose 6-phosphate + H+  (cytosol)

10. Glycogen phosphorylase (GLCP)
   Glycogen + Phosphate => D-Glucose 1-phosphate  (cytosol)

11. Glucose-1-phosphate adenylyltransferase (GLGC), EC 2.7.7.27
   ATP + D-Glucose 1-phosphate + H+ => ADPglucose + Diphosphate  (cytosol)

12. Glycogen synthase (ADPGlc) (GLCS1), EC 2.4.1.21
   ADPglucose => ADP + Glycogen + H+  (cytosol)
   Genes: WP_074417454.1